Novobiocin biosynthesis - Aggregatibacter aphrophilus NJ8700
KEGG pathway aap00401
Organism: Aggregatibacter aphrophilus NJ8700 (Prokaryotes > Bacteria > other Gammaproteobacteria > Aggregatibacter)
Genes are placed on KEGG's reference pathway by orthology. The organism may not use every step.
Class: Metabolism > Biosynthesis of other secondary metabolites

## Reactions
  L-Tyrosine <=> 3-(4-Hydroxyphenyl)pyruvate. L-Tyrosine + 2-Oxoglutarate <=> 3-(4-Hydroxyphenyl)pyruvate + L-Glutamate (R00734, EC 2.6.1.1, 2.6.1.9). Catalysed by aspartate aminotransferase: NT05HA_0782; histidinol-phosphate aminotransferase: NT05HA_1255, NT05HA_1304, NT05HA_1775.
  Prephenate => 3-(4-Hydroxyphenyl)pyruvate. Prephenate + NAD+ <=> 3-(4-Hydroxyphenyl)pyruvate + CO2 + NADH + H+ (R01728, EC 1.3.1.12). Catalysed by chorismate mutase / prephenate dehydrogenase: NT05HA_0647.
